# De Novo Triacylglycerol Biosynthesis TG(21:0/i-16:0/a-25:0) (SMP0035795, PW036697)

Organism: Homo sapiens
Category: Metabolic

## Summary
A triglyceride (TG, triacylglycerol, TAG, or triacylglyceride) is an ester derived from glycerol and three fatty acids. Triglycerides are the main constituents of body fat in humans and other animals, as well as vegetable fat. They are also present in the blood to enable the bidirectional transference of adipose fat and blood glucose from the liver, and are a major component of human skin oils. (Wikipedia) De novo biosynthesis of triglycerides is also known as the phosphatidic acid pathway, and it is mainly associated with the liver and adipose tissue. All membrane-localized enzymes are coloured dark green in the image. First, dihydroxyacetone phosphate (or glycerone phosphate) from glycolysis is used by the cytosolic enzyme glycerol-3-phosphate dehydrogenase [NAD(+)] to synthesize sn-glycerol 3-phosphate. Second, the mitochondrial outer membrane enzyme glycerol-3-phosphate acyltransferase esterifies an acyl-group to the sn-1 position of sn-glycerol 3-phosphate to form 1-acyl-sn-glycerol 3-phosphate (lysophosphatidic acid or LPA). The next three steps are localized to the endoplasmic reticulum membrane. The enzyme 1-acyl-sn-glycerol-3-phosphate acyltransferase converts LPA into phosphatidic acid (1,2-diacyl-sn-glycerol 3-phosphate) by esterifying an acyl-group to the sn-2 position of the glycerol backbone. Next, magnesium-dependent phosphatidate phosphatase catalyzes the conversion of phosphatidic acid into diacylglycerol. Last, the enzyme diacylglycerol O-acyltransferase synthesizes triacylglycerol from diacylglycerol and a fatty acyl-CoA.

## Reactions and transport
1. NADH + Dihydroxyacetone phosphate + Hydrogen Ion => NAD + Glycerol 3-phosphate; catalyst: Glycerol-3-phosphate dehydrogenase [NAD(+)], cytoplasmic (GPD1)
2. Heneicosanoyl-CoA + Glycerol 3-phosphate => Coenzyme A + LPA(21:0/0:0); catalyst: Glycerol-3-phosphate acyltransferase 1, mitochondrial (GPAM)
3. Isohexadecanoyl-CoA + LPA(21:0/0:0) => Coenzyme A + PA(21:0/i-16:0); catalyst: 1-acyl-sn-glycerol-3-phosphate acyltransferase alpha (AGPAT1)
4. Water + PA(21:0/i-16:0) => DG(21:0/i-16:0/0:0) + Phosphate; catalyst: Phosphatidate phosphatase LPIN1 (LPIN1)
5. DG(21:0/i-16:0/0:0) + Anteisopentacosanoyl-CoA => Coenzyme A + TG(21:0/i-16:0/a-25:0); catalyst: Diacylglycerol O-acyltransferase 1 (DGAT1)

## Linked pathways
Glycolysis via Dihydroxyacetone phosphate

## Proteins
Glycerol-3-phosphate acyltransferase 1, mitochondrial (GPAM, Q9HCL2); Glycerol-3-phosphate dehydrogenase [NAD(+)], cytoplasmic (GPD1, P21695); 1-acyl-sn-glycerol-3-phosphate acyltransferase alpha (AGPAT1, Q99943); Diacylglycerol O-acyltransferase 1 (DGAT1, O75907); Phosphatidate phosphatase LPIN1 (LPIN1, Q14693)

## Metabolites
Anteisopentacosanoyl-CoA; Coenzyme A; DG(21:0/i-16:0/0:0); Dihydroxyacetone phosphate; Glycerol 3-phosphate; Heneicosanoyl-CoA; Hydrogen Ion; Isohexadecanoyl-CoA; LPA(21:0/0:0); NAD; NADH; PA(21:0/i-16:0); Phosphate; TG(21:0/i-16:0/a-25:0); Water

## References
PMID 18238778, PMID 21873652, PMID 16214399, PMID 8944226, PMID 24549054, PMID 7772607, PMID 14702039, PMID 17974005